Ubiquinone and other terpenoid-quinone biosynthesis in Staphylococcus aureus M0823
Subsystem of AGORA2 Staphylococcus aureus M0823, a genome-scale metabolic model of Staphylococcus aureus M0823, version 2.01. It holds 24 reactions and 12 genes.

1. Hydroxybenzoate octaprenyltransferase (HBZOPT), EC 2.5.1.39
   4-hydroxybenzoate + all-trans-Octaprenyl diphosphate → 3-Octaprenyl-4-hydroxybenzoate + Diphosphate  (cytosol)
   MetaNetX MNXR55621

2. Octaprenyl-hydroxybenzoate decarboxylase (OPHBDC), EC 4.1.1.-
   3-Octaprenyl-4-hydroxybenzoate + H+ → 2-Octaprenylphenol + CO2  (cytosol)
   MetaNetX MNXR3978

3. 2-Octaprenylphenol hydroxylase (anaerobic) (OPHHX3)
   2-Octaprenylphenol + 2 ATP + 3 H2O + NAD+ → 2-Octaprenyl-6-hydroxyphenol + 2 ADP + 3 H+ + NADH + 2 phosphate  (cytosol)
   MetaNetX MNXR3981

4. 2-octaprenyl-6-hydroxyphenol methylase (OHPHM), EC 2.1.1.222, 2.1.1.64
   2-Octaprenyl-6-hydroxyphenol + S-Adenosyl-L-methionine → 2-Octaprenyl-6-methoxyphenol + S-Adenosyl-L-homocysteine + H+  (cytosol)
   MetaNetX MNXR3953

5. 2-octaprenyl-6-methoxyphenol hydroxylase (anaerobic) (OMPHHX3), EC 1.14.13.-
   2-Octaprenyl-6-methoxyphenol + 2 ATP + 3 H2O + NAD+ → 2-Octaprenyl-6-methoxy-1,4-benzoquinol + 2 ADP + 3 H+ + NADH + 2 phosphate  (cytosol)

6. 2-Octaprenyl-6-methoxy-benzoquinol methylase (OMBZLM), EC 2.1.1.201
   2-Octaprenyl-6-methoxy-1,4-benzoquinol + S-Adenosyl-L-methionine → 2-Octaprenyl-3-methyl-6-methoxy- 1,4-benzoquinol + S-Adenosyl-L-homocysteine + H+  (cytosol)
   MetaNetX MNXR69584

7. 2-Octaprenyl-3-methyl-6-methoxy-1,4-benzoquinol hydroxylase (anaerobic) (OMMBLHX3), EC 1.14.13.-
   2-Octaprenyl-3-methyl-6-methoxy- 1,4-benzoquinol + 2 ATP + 3 H2O + NAD+ → 2-Octaprenyl-3-methyl-5-hydroxy-6-methoxy-1,4-benzoquinol + 2 ADP + 3 H+ + NADH + 2 phosphate  (cytosol)
   MetaNetX MNXR69587

8. 3-Dimethylubiquinonol 3-methyltransferase (DMQMT), EC 2.1.1.64
   2-Octaprenyl-3-methyl-5-hydroxy-6-methoxy-1,4-benzoquinol + S-Adenosyl-L-methionine → S-Adenosyl-L-homocysteine + H+ + Ubiquinol-8  (cytosol)
   MetaNetX MNXR1632

9. S-adenosylmethione,2-demthylmenaquinone methyltransferase (menaquinone 7) (AMMQT72)
   S-Adenosyl-L-homocysteine + Menaquinol 7 + NADP+ → 2-Demethylmenaquinone 7 + S-Adenosyl-L-methionine + NADPH  (cytosol)
   MetaNetX MNXR93929

10. 1,4-dihydroxy-2-naphthoate polyprenyltransferase (DHNAOT7), EC 2.5.1.74
   2-Demethylmenaquinone 7 + CO2 + NADH + Diphosphate → 1,4-Dihydroxy-2-naphthoate + all-trans-Heptaprenyl diphosphate + NAD+  (cytosol)
   MetaNetX MNXR79883

11. 1,4-dihydroxy-2-naphthoate octaprenyltransferase (DHNAOT)
   1,4-Dihydroxy-2-naphthoate + all-trans-Octaprenyl diphosphate → 2-Demethylmenaquinone 8 + CO2 + H+ + Diphosphate  (cytosol)
   Genes: 1158699.3.938.peg

12. S-adenosylmethione:2-demthylmenaquinone methyltransferase (menaquinone 8) (AMMQT8r)
   2-Demethylmenaquinone 8 + S-Adenosyl-L-methionine ⇌ S-Adenosyl-L-homocysteine + H+ + Menaquinone 8  (cytosol)
   Genes: 1158699.3.215.peg or 1158699.3.1445.peg
   MetaNetX MNXR68360

13. 1,4-dihydroxy-2-naphthoate octaprenyltransferase (DHNAOT4), EC 2.5.1.74
   1,4-Dihydroxy-2-naphthoate + H+ + all-trans-Octaprenyl diphosphate → 2-Demethylmenaquinol 8 + CO2 + Diphosphate  (cytosol)
   MetaNetX MNXR55224

14. S-adenosylmethione:2-demthylmenaquinole methyltransferase (menaquinone 8) (AMMQLT8), EC 2.1.1.163
   2-Demethylmenaquinol 8 + S-Adenosyl-L-methionine → S-Adenosyl-L-homocysteine + H+ + Menaquinol 8  (cytosol)
   MetaNetX MNXR710

15. 2 succinyl 6 hydroxy 2 4 cyclohexadiene 1 carboxylate synthase (2S6HCC), EC 4.2.99.20, 2.2.1.9
   2-Oxoglutarate + H+ + Isochorismate ⇌ 2-Succinyl-6-hydroxy-2,4-cyclohexadiene-1-carboxylate + CO2 + Pyruvate  (cytosol)
   MetaNetX MNXR27537

16. O-succinylbenzoate-CoA synthase (SUCBZS), EC 4.2.1.-
   2-Succinyl-6-hydroxy-2,4-cyclohexadiene-1-carboxylate → H2O + o-Succinylbenzoate  (cytosol)
   Genes: 1158699.3.1815.peg
   MetaNetX MNXR4945

17. o-succinylbenzoate-CoA ligase (SUCBZL), EC 6.2.1.26
   ATP + CoA + o-Succinylbenzoate → AMP + Diphosphate + O-Succinylbenzoyl-CoA  (cytosol)
   Genes: 1158699.3.1816.peg
   MetaNetX MNXR4944

18. 1,4-dihydroxy-2-naphthoyl-CoA synthase (DHNAS)
   H+ + O-Succinylbenzoyl-CoA → 1,4-Dihydroxy-2-naphthoyl-CoA + H2O  (cytosol)
   Genes: U3K_RS09040

19. 1,4-dihydroxy-2-naphthoyl-CoA hydrolase (NCOAH)
   1,4-Dihydroxy-2-naphthoyl-CoA + H2O → CoA + 1,4-Dihydroxy-2-naphthoate + H+  (cytosol)
   Genes: 1158699.3.843.peg

20. naphthoate synthase (NPHS), EC 4.1.3.36
   O-Succinylbenzoyl-CoA → CoA + 1,4-Dihydroxy-2-naphthoate  (cytosol)
   Genes: 1158699.3.942.peg
   MetaNetX MNXR3857

21. 4-hydroxybenzoate:pyruvate ligase, reversible (4HPL)
   4-hydroxybenzoate + Pyruvate ⇌ chorismate  (cytosol)

22. isochorismate synthase (ICHORS), EC 5.4.99.6
   chorismate ⇌ Isochorismate  (cytosol)
   Genes: 1158699.3.939.peg
   MetaNetX MNXR3070

23. 2-succinyl-5-enolpyruvyl-6-hydroxy-3-cyclohexene-1-carboxylic-acid synthase (SEPHCHS), EC 2.2.1.9
   2-Oxoglutarate + H+ + Isochorismate → 2-Succinyl-5-enolpyruvyl-6-hydroxy-3-cyclohexene-1-carboxylate + CO2  (cytosol)
   Genes: 1158699.3.940.peg
   MetaNetX MNXR57284

24. 2-succinyl-6-hydroxy-2,4-cyclohexadiene-1-carboxylate synthase (SHCHCS3), EC 4.2.99.20
   2-Succinyl-5-enolpyruvyl-6-hydroxy-3-cyclohexene-1-carboxylate → 2-Succinyl-6-hydroxy-2,4-cyclohexadiene-1-carboxylate + Pyruvate  (cytosol)
   Genes: 1158699.3.941.peg or 1158699.3.1308.peg
   MetaNetX MNXR57288